Tyrosine metabolism in Staphylococcus aureus subsp. aureus T0131
Subsystem of Path2Models BMID000000142623, a genome-scale metabolic model of Staphylococcus aureus subsp. aureus T0131. It holds 4 reactions and 4 genes.
The model assigns no subsystems; reactions are grouped by the KEGG pathway of their KEGG reaction, so a group may be only a fragment of its pathway. Arrows are two-way because the pipeline did not curate directions.

- 3,4-dihydroxyphenylethyleneglycol + NAD(+) <=> H(+) + NADH(2-) + 3,4-dihydroxymandelaldehyde in the intracellular. 3,4-dihydroxyphenylethyleneglycol:NAD+ oxidoreductase (EC 1.1.1.1), encoded by SAT0131_00138 or SAT0131_00672. KEGG R04880.
- 2-oxoglutarate + L-tyrosine zwitterion <=> 3-(4-hydroxyphenyl)pyruvate + L-glutamate in the intracellular. L-tyrosine:2-oxoglutarate aminotransferase (EC 2.6.1.1, 2.6.1.5, 2.6.1.57, 2.6.1.9), encoded by SAT0131_00793 or SAT0131_02956. KEGG R00734.
- H(+) + H2O + dioxygen + L-tyrosine zwitterion <=> H(+) + NH4(+) + 3-(4-hydroxyphenyl)pyruvate + hydrogen peroxide in the intracellular. L-Tyrosine:oxygen oxidoreductase (deaminating) (EC 1.4.3.2), encoded by SAT0131_00793 or SAT0131_02956. KEGG R00729.
- pyruvate + L-tyrosine zwitterion <=> 3-(4-hydroxyphenyl)pyruvate + L-alanine zwitterion in the intracellular. L-tyrosine:pyruvate aminotransferase (EC 2.6.1.58), encoded by SAT0131_00793 or SAT0131_02956. KEGG R09254.